Pathway: Carbon metabolism - Paraprevotella clara
KEGG pathway pclr01200
Organism: Paraprevotella clara (Prokaryotes > Bacteria > Bacteroidota > Paraprevotella)
The steps and any description are KEGG's general ones. This genome's genes are matched to them by orthology.
Class: Pathway map

Carbon metabolism is the most basic aspect of life. This map presents an overall view of central carbon metabolism, where the number of carbons is shown for each compound denoted by a circle, excluding a cofactor (CoA, CoM, THF, or THMPT) that is replaced by an asterisk. The map contains carbon utilization pathways of glycolysis (map00010), pentose phosphate pathway (map00030), and citrate cycle (map00020), and six known carbon fixation pathways (map00710 and map00720) as well as some pathways of methane metabolism (map00680). The six carbon fixation pathways are: (1) reductive pentose phosphate cycle (Calvin cycle) in plants and cyanobacteria that perform oxygenic photosynthesis, (2) reductive citrate cycle in photosynthetic green sulfur bacteria and some chemolithoautotrophs, (3) 3-hydroxypropionate bi-cycle in photosynthetic green nonsulfur bacteria, two variants of 4-hydroxybutyrate pathways in Crenarchaeota called (4) hydroxypropionate-hydroxybutyrate cycle and (5) dicarboxylate-hydroxybutyrate cycle, and (6) reductive acetyl-CoA pathway in methanogenic bacteria.

Pentose phosphate pathway, oxidative phase, glucose-6P => ribulose-5P (module M00006, complete in this genome):
1. beta-D-Glucose 6-phosphate => D-Glucono-1,5-lactone 6-phosphate. beta-D-Glucose 6-phosphate + NADP+ <=> D-Glucono-1,5-lactone 6-phosphate + NADPH + H+ (R02736, EC 1.1.1.363, 1.1.1.49). Catalysed by glucose-6-phosphate 1-dehydrogenase: zwf (PC1C4_10530). Alternatively: beta-D-Glucose 6-phosphate + NAD+ <=> D-Glucono-1,5-lactone 6-phosphate + NADH + H+ (R10907, EC 1.1.1.363). Catalysed by glucose-6-phosphate 1-dehydrogenase: zwf.
2. D-Glucono-1,5-lactone 6-phosphate => 6-Phospho-D-gluconate. D-Glucono-1,5-lactone 6-phosphate + H2O <=> 6-Phospho-D-gluconate (R02035, EC 3.1.1.31). Catalysed by 6-phosphogluconolactonase: PC1C4_10540.
3. 6-Phospho-D-gluconate => D-Ribulose 5-phosphate. 6-Phospho-D-gluconate + NADP+ <=> D-Ribulose 5-phosphate + CO2 + NADPH + H+ (R01528, EC 1.1.1.44). Catalysed by 6-phosphogluconate dehydrogenase: PC1C4_10520. Alternatively: 6-Phospho-D-gluconate + NAD+ <=> D-Ribulose 5-phosphate + CO2 + NADH + H+ (R10221, EC 1.1.1.343). Catalysed by 6-phosphogluconate dehydrogenase: PC1C4_10520.

Serine biosynthesis, glycerate-3P => serine (module M00020, complete in this genome):
1. 3-Phospho-D-glycerate => 3-Phosphonooxypyruvate. 3-Phospho-D-glycerate + NAD+ <=> 3-Phosphonooxypyruvate + NADH + H+ (R01513, EC 1.1.1.95). Catalysed by D-3-phosphoglycerate dehydrogenase / 2-oxoglutarate reductase: PC1C4_22860.
2. 3-Phosphonooxypyruvate => O-Phospho-L-serine. O-Phospho-L-serine + 2-Oxoglutarate <=> 3-Phosphonooxypyruvate + L-Glutamate (R04173, EC 2.6.1.52). Catalysed by phosphoserine aminotransferase: serC (PC1C4_22870).
3. O-Phospho-L-serine => L-Serine. O-Phospho-L-serine + H2O <=> L-Serine + Orthophosphate (R00582, EC 3.1.3.3). Catalysed by phosphoserine phosphatase: PC1C4_23010.

Cysteine biosynthesis, serine => cysteine (module M00021, complete in this genome):
1. L-Serine => O-Acetyl-L-serine. L-Serine + Acetyl-CoA <=> O-Acetyl-L-serine + CoA (R00586, EC 2.3.1.30). Catalysed by serine O-acetyltransferase: PC1C4_06230.
2. O-Acetyl-L-serine + Hydrogen sulfide => L-Cysteine. O-Acetyl-L-serine + Hydrogen sulfide <=> L-Cysteine + Acetate (R00897, EC 2.5.1.47). Catalysed by cysteine synthase: PC1C4_01160.

Phosphate acetyltransferase-acetate kinase pathway, acetyl-CoA => acetate (module M00579, complete in this genome):
1. Acetyl-CoA <=> Acetyl phosphate. Acetyl-CoA + Orthophosphate <=> CoA + Acetyl phosphate (R00230, EC 2.3.1.8). Catalysed by phosphate acetyltransferase: PC1C4_12520.
2. Acetyl phosphate <=> Acetate. ATP + Acetate <=> ADP + Acetyl phosphate (R00315, EC 2.7.2.1). Catalysed by acetate kinase: ackA (PC1C4_12510).

CAM (Crassulacean acid metabolism), light (module M00169, complete in this genome):
1. (S)-Malate <=> Pyruvate + CO2. (S)-Malate + NADP+ <=> Pyruvate + CO2 + NADPH + H+ (R00216, EC 1.1.1.40). Catalysed by malate dehydrogenase (oxaloacetate-decarboxylating)(NADP+): PC1C4_08940.
2. Pyruvate => Phosphoenolpyruvate. ATP + Pyruvate + Orthophosphate <=> AMP + Phosphoenolpyruvate + Diphosphate (R00206, EC 2.7.9.1). Catalysed by pyruvate, orthophosphate dikinase: PC1C4_22580.

Pentose phosphate pathway (Pentose phosphate cycle) (module M00004, partly present):
1. beta-D-Glucose 6-phosphate => D-Glucono-1,5-lactone 6-phosphate. Reaction R02736 (zwf), as in step 1 of module M00006. Alternatively: Reaction R10907 (zwf), as in step 1 of module M00006.
2. D-Glucono-1,5-lactone 6-phosphate => 6-Phospho-D-gluconate. Reaction R02035 (PC1C4_10540), as in step 2 of module M00006.
3. 6-Phospho-D-gluconate => D-Ribulose 5-phosphate. Reaction R01528 (PC1C4_10520), as in step 3 of module M00006. Alternatively: Reaction R10221 (PC1C4_10520), as in step 3 of module M00006.
4. D-Ribulose 5-phosphate <=> D-Xylulose 5-phosphate (R01529, EC 5.1.3.1). Catalysed by ribulose-phosphate 3-epimerase: PC1C4_30010.
5. From the product of step 3: D-Ribulose 5-phosphate <=> D-Ribose 5-phosphate. D-Ribose 5-phosphate <=> D-Ribulose 5-phosphate (R01056, EC 5.3.1.6). Catalysed by ribose 5-phosphate isomerase B: PC1C4_19860.
6. D-Ribose 5-phosphate + D-Xylulose 5-phosphate <=> Sedoheptulose 7-phosphate + D-Glyceraldehyde 3-phosphate. Sedoheptulose 7-phosphate + D-Glyceraldehyde 3-phosphate <=> D-Ribose 5-phosphate + D-Xylulose 5-phosphate (R01641, EC 2.2.1.1). Catalysed by transketolase: PC1C4_19870.
7. Sedoheptulose 7-phosphate + D-Glyceraldehyde 3-phosphate <=> D-Erythrose 4-phosphate + D-Fructose 6-phosphate. Reaction R08575. No gene is listed for this step.
8. D-Erythrose 4-phosphate + D-Xylulose 5-phosphate <=> D-Fructose 6-phosphate + D-Glyceraldehyde 3-phosphate. D-Fructose 6-phosphate + D-Glyceraldehyde 3-phosphate <=> D-Erythrose 4-phosphate + D-Xylulose 5-phosphate (R01067, EC 2.2.1.1). Catalysed by transketolase: PC1C4_19870.
9. D-Fructose 6-phosphate <=> alpha-D-Glucose 6-phosphate. alpha-D-Glucose 6-phosphate <=> D-Fructose 6-phosphate (R13199, EC 5.3.1.9). Catalysed by glucose-6-phosphate isomerase: pgi (PC1C4_14910).
10. alpha-D-Glucose 6-phosphate <=> beta-D-Glucose 6-phosphate (R02739, EC 5.3.1.9). Catalysed by glucose-6-phosphate isomerase: pgi.

Glycolysis (Embden-Meyerhof pathway), glucose => pyruvate (module M00001, partly present):
1. alpha-D-Glucose => alpha-D-Glucose 6-phosphate. ATP + alpha-D-Glucose <=> ADP + alpha-D-Glucose 6-phosphate (R01786, EC 2.7.1.2). Catalysed by glucokinase: PC1C4_23310.
2. alpha-D-Glucose 6-phosphate <=> D-Fructose 6-phosphate. Reaction R13199 (pgi), as in step 9 of module M00004.
3. D-Fructose 6-phosphate => D-Fructose 1,6-bisphosphate. ATP + D-Fructose 6-phosphate <=> ADP + D-Fructose 1,6-bisphosphate (R00756, EC 2.7.1.11). Catalysed by 6-phosphofructokinase 1: pfkA (PC1C4_13940).
4. D-Fructose 1,6-bisphosphate <=> Glycerone phosphate + D-Glyceraldehyde 3-phosphate (R01068, EC 4.1.2.13). Catalysed by fructose-bisphosphate aldolase, class II: PC1C4_29270.
5. Glycerone phosphate <=> D-Glyceraldehyde 3-phosphate. Reaction R01015. No gene is listed for this step.
6. D-Glyceraldehyde 3-phosphate <=> 3-Phospho-D-glyceroyl phosphate. D-Glyceraldehyde 3-phosphate + Orthophosphate + NAD+ <=> 3-Phospho-D-glyceroyl phosphate + NADH + H+ (R01061, EC 1.2.1.12). Catalysed by glyceraldehyde 3-phosphate dehydrogenase (phosphorylating): PC1C4_27100.
7. 3-Phospho-D-glyceroyl phosphate <=> 3-Phospho-D-glycerate. ATP + 3-Phospho-D-glycerate <=> ADP + 3-Phospho-D-glyceroyl phosphate (R01512, EC 2.7.2.3). Catalysed by phosphoglycerate kinase: pgk (PC1C4_18130).
8. 3-Phospho-D-glycerate <=> 2-Phospho-D-glycerate. 2-Phospho-D-glycerate <=> 3-Phospho-D-glycerate (R01518, EC 5.4.2.12). Catalysed by 2,3-bisphosphoglycerate-independent phosphoglycerate mutase: gpmI (PC1C4_08130); 2,3-bisphosphoglycerate-independent phosphoglycerate mutase: PC1C4_11880.
9. 2-Phospho-D-glycerate <=> Phosphoenolpyruvate. 2-Phospho-D-glycerate <=> Phosphoenolpyruvate + H2O (R00658, EC 4.2.1.11). Catalysed by enolase 1/2/3: eno (PC1C4_15150).
10. Phosphoenolpyruvate => Pyruvate. ATP + Pyruvate <=> ADP + Phosphoenolpyruvate (R00200, EC 2.7.1.40). Catalysed by pyruvate kinase: PC1C4_03290.

Reductive citrate cycle (Arnon-Buchanan cycle) (module M00173, partly present):
1. Acetyl-CoA <=> Pyruvate. 2 Reduced ferredoxin + Acetyl-CoA + CO2 + 2 H+ <=> 2 Oxidized ferredoxin + Pyruvate + CoA (R01196, EC 1.2.7.1, 1.2.7.11). Catalysed by 2-oxoglutarate/2-oxoacid ferredoxin oxidoreductase subunit alpha: PC1C4_04880, PC1C4_24010; 2-oxoglutarate/2-oxoacid ferredoxin oxidoreductase subunit beta: PC1C4_04870, PC1C4_24030; pyruvate-ferredoxin/flavodoxin oxidoreductase: PC1C4_12770. Alternatively: Pyruvate + CoA + Oxidized flavodoxin <=> Acetyl-CoA + CO2 + Reduced flavodoxin (R10866, EC 1.2.8.1). Catalysed by pyruvate-ferredoxin/flavodoxin oxidoreductase: PC1C4_12770.
2. Pyruvate => Phosphoenolpyruvate. Reaction R00206 (PC1C4_22580), as in step 2 of module M00169.
3. Phosphoenolpyruvate => Oxaloacetate. Reaction R00345. No gene is listed for this step.
* Alternative to steps 2-3: Pyruvate => Oxaloacetate. ATP + Pyruvate + HCO3- <=> ADP + Orthophosphate + Oxaloacetate (R00344, EC 6.4.1.1). Catalysed by pyruvate carboxylase subunit B: PC1C4_00070.
4. Oxaloacetate <=> (S)-Malate. (S)-Malate + NAD+ <=> Oxaloacetate + NADH + H+ (R00342, EC 1.1.1.37). Catalysed by malate dehydrogenase: PC1C4_02770.
5. (S)-Malate <=> Fumarate. (S)-Malate <=> Fumarate + H2O (R01082, EC 4.2.1.2). Catalysed by fumarate hydratase, class I: PC1C4_10150.
6. Fumarate <=> Succinate. Quinone + Succinate <=> Hydroquinone + Fumarate (R02164, EC 1.3.5.1). Catalysed by succinate dehydrogenase flavoprotein subunit: sdhA (PC1C4_07370); succinate dehydrogenase iron-sulfur subunit: PC1C4_07380; succinate dehydrogenase cytochrome b subunit: PC1C4_07360.
7. Succinate <=> Succinyl-CoA. Reaction R00405. No gene is listed for this step.
8. Succinyl-CoA <=> 2-Oxoglutarate. 2 Reduced ferredoxin + Succinyl-CoA + CO2 + 2 H+ <=> 2 Oxidized ferredoxin + 2-Oxoglutarate + CoA (R01197, EC 1.2.7.11, 1.2.7.3). Catalysed by 2-oxoglutarate/2-oxoacid ferredoxin oxidoreductase subunit alpha: PC1C4_04880, PC1C4_24010; 2-oxoglutarate/2-oxoacid ferredoxin oxidoreductase subunit beta: PC1C4_04870, PC1C4_24030; 2-oxoglutarate ferredoxin oxidoreductase subunit delta: PC1C4_24000; 2-oxoglutarate ferredoxin oxidoreductase subunit gamma: PC1C4_24040.
9. 2-Oxoglutarate <=> Isocitrate. Reaction R00267. No gene is listed for this step.
10. Isocitrate => cis-Aconitate. Reaction R01900. No gene is listed for this step.
11. cis-Aconitate => Citrate. Reaction R01325. No gene is listed for this step.
12. Citrate => (3S)-Citryl-CoA. Reaction R01322. No gene is listed for this step.
13. (3S)-Citryl-CoA => Oxaloacetate + Acetyl-CoA. Reaction R00354. No gene is listed for this step.

Semi-phosphorylative Entner-Doudoroff pathway, gluconate => glycerate-3P (module M00308, partly present):
1. D-Gluconic acid => 2-Dehydro-3-deoxy-D-gluconate. Reaction R01538. No gene is listed for this step.
2. 2-Dehydro-3-deoxy-D-gluconate => 2-Dehydro-3-deoxy-6-phospho-D-gluconate. ATP + 2-Dehydro-3-deoxy-D-gluconate <=> ADP + 2-Dehydro-3-deoxy-6-phospho-D-gluconate (R01541, EC 2.7.1.45). Catalysed by 2-dehydro-3-deoxygluconokinase: PC1C4_21610.
3. 2-Dehydro-3-deoxy-6-phospho-D-gluconate <=> D-Glyceraldehyde 3-phosphate + Pyruvate (R05605, EC 4.1.2.14). Catalysed by 2-dehydro-3-deoxyphosphogluconate aldolase / (4S)-4-hydroxy-2-oxoglutarate aldolase: PC1C4_21620.
4. D-Glyceraldehyde 3-phosphate <=> 3-Phospho-D-glyceroyl phosphate. Reaction R01061 (PC1C4_27100), as in step 6 of module M00001.
5. 3-Phospho-D-glyceroyl phosphate <=> 3-Phospho-D-glycerate. Reaction R01512 (pgk), as in step 7 of module M00001.

Propanoyl-CoA metabolism, propanoyl-CoA => succinyl-CoA (module M00741, partly present):
1. Propanoyl-CoA => (S)-Methylmalonyl-CoA. ATP + Propanoyl-CoA + HCO3- <=> ADP + Orthophosphate + (S)-Methylmalonyl-CoA (R01859, EC 6.4.1.3). Catalysed by propionyl-CoA carboxylase beta subunit: PC1C4_25150.
2. (S)-Methylmalonyl-CoA => (R)-Methylmalonyl-CoA. (R)-Methylmalonyl-CoA <=> (S)-Methylmalonyl-CoA (R02765, EC 5.1.99.1). Catalysed by methylmalonyl-CoA/ethylmalonyl-CoA epimerase: PC1C4_15840.
3. (R)-Methylmalonyl-CoA <=> Succinyl-CoA (R00833, EC 5.4.99.2). Catalysed by methylmalonyl-CoA mutase: PC1C4_11240, PC1C4_11250.

Further reactions:
* Acetyl-CoA => Malonyl-CoA. ATP + Acetyl-CoA + HCO3- <=> ADP + Orthophosphate + Malonyl-CoA (R00742, EC 6.4.1.2). Catalysed by acetyl-CoA carboxylase, biotin carboxylase subunit: PC1C4_25130.
* (2S)-Ethylmalonyl-CoA <=> (2R)-Ethylmalonyl-CoA (R09979, EC 5.1.99.1). Catalysed by methylmalonyl-CoA/ethylmalonyl-CoA epimerase: PC1C4_15840.
* D-Erythrose 4-phosphate + Glycerone phosphate => Sedoheptulose 1,7-bisphosphate. Sedoheptulose 1,7-bisphosphate <=> Glycerone phosphate + D-Erythrose 4-phosphate (R01829, EC 4.1.2.13). Catalysed by fructose-bisphosphate aldolase, class II: PC1C4_29270.
* Glycine => L-Serine. 5,10-Methylenetetrahydrofolate + Glycine + H2O <=> Tetrahydrofolate + L-Serine (R00945, EC 2.1.2.1). Catalysed by glycine hydroxymethyltransferase: glyA (PC1C4_21750).
* Hydroxypyruvate => D-Glycerate. D-Glycerate + NAD+ <=> Hydroxypyruvate + NADH + H+ (R01388, EC 1.1.1.29). Catalysed by glycerate dehydrogenase: PC1C4_23500.
* Acetate => Acetyl-CoA. ATP + Acetate + CoA <=> AMP + Diphosphate + Acetyl-CoA (R00235, EC 6.2.1.1). Catalysed by acetyl-CoA synthetase: PC1C4_17000.
* Formate + Tetrahydrofolate => 10-Formyltetrahydrofolate. Tetrahydrofolate + Formate + ATP <=> ADP + Orthophosphate + 10-Formyltetrahydrofolate (R00943, EC 6.3.4.3). Catalysed by formate--tetrahydrofolate ligase: fhs (PC1C4_21030).
* 10-Formyltetrahydrofolate => 5,10-Methenyltetrahydrofolate. 5,10-Methenyltetrahydrofolate + H2O <=> 10-Formyltetrahydrofolate + H+ (R01655, EC 3.5.4.9). Catalysed by methylenetetrahydrofolate dehydrogenase (NADP+) / methenyltetrahydrofolate cyclohydrolase: folD (PC1C4_15300).
* 5,10-Methenyltetrahydrofolate => 5,10-Methylenetetrahydrofolate. 5,10-Methylenetetrahydrofolate + NADP+ <=> 5,10-Methenyltetrahydrofolate + NADPH (R01220, EC 1.5.1.5). Catalysed by methylenetetrahydrofolate dehydrogenase (NADP+) / methenyltetrahydrofolate cyclohydrolase: folD.
* 5,10-Methylenetetrahydrofolate => 5-Methyltetrahydrofolate. 5-Methyltetrahydrofolate + NAD+ <=> 5,10-Methylenetetrahydrofolate + NADH + H+ (R07168, EC 1.5.1.54). Catalysed by methylenetetrahydrofolate reductase (NADH): PC1C4_09990.
* Oxaloacetate => Phosphoenolpyruvate. ATP + Oxaloacetate <=> ADP + Phosphoenolpyruvate + CO2 (R00341, EC 4.1.1.49). Catalysed by phosphoenolpyruvate carboxykinase (ATP): pckA (PC1C4_04850).
* D-Ribose 5-phosphate <=> 5-Phospho-alpha-D-ribose 1-diphosphate. ATP + D-Ribose 5-phosphate <=> AMP + 5-Phospho-alpha-D-ribose 1-diphosphate (R01049, EC 2.7.6.1). Catalysed by ribose-phosphate pyrophosphokinase: PC1C4_20790.
* alpha-D-Glucose 6-phosphate <=> beta-D-Fructose 6-phosphate (R02740, EC 5.3.1.9). Catalysed by glucose-6-phosphate isomerase: pgi.
* L-Serine => Ammonia + Pyruvate. L-Serine <=> Pyruvate + Ammonia (R00220, EC 4.3.1.17, 4.3.1.19). Catalysed by L-serine dehydratase: PC1C4_15920; threonine dehydratase: PC1C4_23150.

Modules complete in this genome:
* Serine biosynthesis, glycerate-3P => serine (M00020)
* Cysteine biosynthesis, serine => cysteine (M00021)
* PRPP biosynthesis, ribose-5P => PRPP (M00005)
* Pentose phosphate pathway, oxidative phase, glucose-6P => ribulose-5P (M00006)
* Phosphate acetyltransferase-acetate kinase pathway, acetyl-CoA => acetate (M00579)
* Pyruvate oxidation, pyruvate => acetyl-CoA (M00307)
* CAM (Crassulacean acid metabolism), light (M00169)
